Gut microbiome atlas model msp_0280: Lysine degradation
Organism: Sutterella wadsworthensis 2 (metagenomic species pangenome msp_0280)
3 reactions.
The model file names no subsystems; reactions are grouped by the subsystem or pathway that their identifiers have in BiGG, VMH, KEGG or MetaCyc, so a group may be only a fragment of its pathway.

1. L-Lysine carboxy-lyase (rxn00322), EC 4.1.1.18
   L-Lysine + H+ => CO2 + Cadaverine  (cytosol)

2. 4-Trimethylammoniobutanal:NAD+ 1-oxidoreductase (rxn02350), EC 1.2.1.3, 1.2.1.47
   H2O + NAD + 4-Trimethylammoniobutanal => NADH + 2 H+ + gamma-butyrobetaine  (cytosol)

3. 5,10-Methylenetetrahydrofolate:glycine hydroxymethyltransferase (rxn02351), EC 2.1.2.1, 4.1.2.-
   Glycine + 4-Trimethylammoniobutanal <=> 3-Hydroxy-N6,N6,N6-trimethyl-L-lysine  (cytosol)